One subsystem of AGORA2 Acinetobacter baumannii Ab44444, a genome-scale metabolic model of Acinetobacter baumannii Ab44444, version 2.01: 5 reactions and 4 genes.

reaction | equation | compartment | EC | gene rule | PMID
Propanoate:CoA ligase (AMP-forming) irreversible | ATP + H+ + Propionate -> Propinol adenylate + Diphosphate | cytosol | - | W9M_RS04885 | -
Propinol Adenylate:Coa Ligase (AMP-Forming) Ec:6.2.1.17 Ec:6.2.1.1 | Propinol adenylate + CoA <-> AMP + H+ + Propanoyl-CoA | cytosol | 6.2.1.17 | W9M_RS04885 | -
ATP:(R)-Glycerate 3-Phosphotransferase Ec:2.7.1.31 | ATP + D-glycerate -> 3-Phospho-D-glycerate + ADP + H+ | cytosol | 2.7.1.31 | W9M_RS07995 | -
Isocitrate:NADP+ Oxidoreductase (Decarboxylating) Ec:1.1.1.42 | Isocitrate + NADP+ <-> oxalatosuccinate(3-) + H+ + NADPH | cytosol | 1.1.1.42 | W9M_RS08640 or W9M_RS08630 | -
Oxalosuccinate:NADP+ Oxidoreductase (Decarboxylating) Ec:1.1.1.42 | oxalatosuccinate(3-) + H+ -> 2-Oxoglutarate + CO2 | cytosol | 1.1.1.42 | W9M_RS08630 or W9M_RS08640 | -

Genes: W9M_RS08630, W9M_RS08640, W9M_RS04885, W9M_RS07995

Subsystem: Unassigned